Lysine biosynthesis - Helicobacter pylori 908
KEGG pathway hpi00300
Organism: Helicobacter pylori 908 (Prokaryotes > Bacteria > Campylobacterota > Helicobacter)
Projected from a reference pathway through KEGG orthologs, so not all of it need apply to this organism.
Class: Metabolism > Amino acid metabolism

Lysine biosynthesis, succinyl-DAP pathway, aspartate => lysine (module M00016, partly present)
1) L-Aspartate => 4-Phospho-L-aspartate. ATP + L-Aspartate <=> ADP + 4-Phospho-L-aspartate (R00480, EC 2.7.2.4). Catalysed by aspartate kinase: lysC (hp908_1229).
2) 4-Phospho-L-aspartate => L-Aspartate 4-semialdehyde. L-Aspartate 4-semialdehyde + Orthophosphate + NADP+ <=> 4-Phospho-L-aspartate + NADPH + H+ (R02291, EC 1.2.1.11). Catalysed by aspartate-semialdehyde dehydrogenase: hp908_1192.
3) L-Aspartate 4-semialdehyde => (2S,4S)-4-Hydroxy-2,3,4,5-tetrahydrodipicolinate. L-Aspartate 4-semialdehyde + Pyruvate <=> (2S,4S)-4-Hydroxy-2,3,4,5-tetrahydrodipicolinate + H2O (R10147, EC 4.3.3.7). Catalysed by 4-hydroxy-tetrahydrodipicolinate synthase: dapA (hp908_0450).
4) (2S,4S)-4-Hydroxy-2,3,4,5-tetrahydrodipicolinate => 2,3,4,5-Tetrahydrodipicolinate. 2,3,4,5-Tetrahydrodipicolinate + NAD+ + H2O <=> (2S,4S)-4-Hydroxy-2,3,4,5-tetrahydrodipicolinate + NADH + H+ (R04198, EC 1.17.1.8). Catalysed by 4-hydroxy-tetrahydrodipicolinate reductase: dapB (hp908_0506). Alternatively: 2,3,4,5-Tetrahydrodipicolinate + NADP+ + H2O <=> (2S,4S)-4-Hydroxy-2,3,4,5-tetrahydrodipicolinate + NADPH + H+ (R04199, EC 1.17.1.8). Catalysed by 4-hydroxy-tetrahydrodipicolinate reductase: dapB.
5) 2,3,4,5-Tetrahydrodipicolinate => N-Succinyl-2-L-amino-6-oxoheptanedioate. Succinyl-CoA + 2,3,4,5-Tetrahydrodipicolinate + H2O <=> CoA + N-Succinyl-2-L-amino-6-oxoheptanedioate (R04365, EC 2.3.1.117). Catalysed by 2,3,4,5-tetrahydropyridine-2,6-dicarboxylate N-succinyltransferase: hp908_0637.
6) N-Succinyl-2-L-amino-6-oxoheptanedioate <=> N-Succinyl-LL-2,6-diaminoheptanedioate. Reaction R04475. No gene is listed for this step.
7) N-Succinyl-LL-2,6-diaminoheptanedioate => LL-2,6-Diaminoheptanedioate. N-Succinyl-LL-2,6-diaminoheptanedioate + H2O <=> Succinate + LL-2,6-Diaminoheptanedioate (R02734, EC 3.5.1.18). Catalysed by succinyl-diaminopimelate desuccinylase: dapE (hp908_0223).
8) LL-2,6-Diaminoheptanedioate <=> meso-2,6-Diaminoheptanedioate (R02735, EC 5.1.1.7). Catalysed by diaminopimelate epimerase: dapF (hp908_0571).
9) meso-2,6-Diaminoheptanedioate => L-Lysine. meso-2,6-Diaminoheptanedioate <=> L-Lysine + CO2 (R00451, EC 4.1.1.20). Catalysed by diaminopimelate decarboxylase: lysA (hp908_0304).

Further reactions
- meso-2,6-Diaminoheptanedioate => UDP-N-acetylmuramoyl-L-alanyl-gamma-D-glutamyl-meso-2,6-diaminopimelate. ATP + UDP-N-acetylmuramoyl-L-alanyl-D-glutamate + meso-2,6-Diaminoheptanedioate <=> ADP + Orthophosphate + UDP-N-acetylmuramoyl-L-alanyl-gamma-D-glutamyl-meso-2,6-diaminopimelate (R02788, EC 6.3.2.13). Catalysed by UDP-N-acetylmuramoyl-L-alanyl-D-glutamate--2,6-diaminopimelate ligase: murE2 (hp908_1479).
- UDP-N-acetylmuramoyl-L-alanyl-gamma-D-glutamyl-meso-2,6-diaminopimelate => UDP-N-acetylmuramoyl-L-alanyl-D-glutamyl-6-carboxy-L-lysyl-D-alanyl-D-alanine. ATP + UDP-N-acetylmuramoyl-L-alanyl-gamma-D-glutamyl-meso-2,6-diaminopimelate + D-Alanyl-D-alanine <=> ADP + Orthophosphate + UDP-N-acetylmuramoyl-L-alanyl-D-glutamyl-6-carboxy-L-lysyl-D-alanyl-D-alanine (R04617, EC 6.3.2.10). Catalysed by UDP-N-acetylmuramoyl-tripeptide--D-alanyl-D-alanine ligase: murE1 (hp908_0752).
- L-Homoserine <=> L-Aspartate 4-semialdehyde. L-Homoserine + NAD+ <=> L-Aspartate 4-semialdehyde + NADH + H+ (R01773, EC 1.1.1.3). Catalysed by homoserine dehydrogenase: hom (hp908_0838).
- L-Homoserine <=> L-Aspartate 4-semialdehyde. L-Homoserine + NADP+ <=> L-Aspartate 4-semialdehyde + NADPH + H+ (R01775, EC 1.1.1.3). Catalysed by homoserine dehydrogenase: hom.
